Biotin metabolism in Capsella grandiflora
Subsystem of Capsella_grandiflora_SEED_model (dengxiao01/model_contorl), a genome-scale metabolic model of Capsella grandiflora. It holds 3 reactions and 2 genes.
The model file names no subsystems; reactions are grouped by the subsystem or pathway that their identifiers have in BiGG, VMH, KEGG or MetaCyc, so a group may be only a fragment of its pathway.

1. 6 Carboxyhexanoyl CoA L alanine C carboxyhexanoyltransferase decarboxylating, EC 2.3.1.47
   L-Alanine + H+ + Pimeloyl-CoA → CoA + CO2 + 8-Amino-7-oxononanoate  (cytosol_0)
   Genes: Cagra.5249s0004.1

2. S-Adenosyl-L-methionine:8-amino-7-oxononanoate aminotransferase, EC 2.6.1.62
   S-Adenosyl-L-methionine + 8-Amino-7-oxononanoate ⇌ 7-8-Diaminononanoate + S-Adenosyl-4-methylthio-2-oxobutanoate  (mitochondria_0)
   Genes: Cagra.2848s0041.1

3. 7,8-Diaminononanoate:carbon-dioxide cyclo-ligase, EC 6.3.3.3
   ATP + CO2 + 7-8-Diaminononanoate → ADP + Phosphate + 3 H+ + Dethiobiotin  (mitochondria_0)
   Genes: Cagra.2848s0041.1